Peptidoglycan biosynthesis in Lactococcus lactis subsp. cremoris A76
Subsystem of Path2Models BMID000000142711, a genome-scale metabolic model of Lactococcus lactis subsp. cremoris A76. It holds 16 reactions and 13 genes.
The model assigns no subsystems; reactions are grouped by the KEGG pathway of their KEGG reaction, so a group may be only a fragment of its pathway. Arrows are two-way because the pipeline did not curate directions.

1. UDP-N-acetylmuramoyl-L-alanyl-D-glutamyl-meso-2,6-diaminoheptanedioate:D-alanyl-D-alanine ligase(ADP-forming) (MNXR5251_i), EC 6.3.2.10, 6.3.2.15
   H(+) + UDP-N-acetylmuramoyl-L-alanyl-D-glutamyl-6-carboxy-L-lysyl-D-alanyl-D-alanine + ADP + phosphate <-> UDP-N-acetylmuramoyl-L-alanyl-D-gamma-glutamyl-meso-2,6-diaminoheptanedioate(4-) + ATP + D-alanyl-D-alanine  (intracellular)
   Genes: llh_2005

2. D-alanine:D-alanine ligase (ADP-forming) (MNXR614_i), EC 6.3.2.4
   H(+) + D-alanyl-D-alanine + ADP + phosphate <-> 2 D-alanine zwitterion + ATP  (intracellular)
   Genes: llh_2000

3. UDP-N-acetylmuramoyl-L-alanyl-D-glutamyl-L-lysine:alanyl-D-alanine ligase (ADP-forming) (MNXR56012_i), EC 6.3.2.10
   H(+) + ADP + UDP-N-acetyl-alpha-D-muramoyl-L-alanyl-gamma-D-glutamyl-L-lysyl-D-alanyl-D-alanine + phosphate <-> ATP + D-alanyl-D-alanine + UDP-N-acetylmuramoyl-L-alanyl-D-gamma-glutamyl-L-lysine(3-)  (intracellular)
   Genes: llh_2005

4. UDP-N-acetylmuramoyl-L-alanyl-D-glutamate:L-lysine gamma-ligase (ADP-forming) (MNXR55972_i), EC 6.3.2.7
   H(+) + ADP + UDP-N-acetylmuramoyl-L-alanyl-D-gamma-glutamyl-L-lysine(3-) + phosphate <-> ATP + L-lysinium(1+) + UDP-N-acetylmuramoyl-L-alanyl-D-glutamate(4-)  (intracellular)
   Genes: llh_3110

5. UDP-N-acetylmuramoyl-L-alanyl-D-glutamate:(L)-meso-2,6-diaminoheptanedioate gamma-ligase (ADP-forming) (MNXR5186_i), EC 6.3.2.13
   H(+) + UDP-N-acetylmuramoyl-L-alanyl-D-gamma-glutamyl-meso-2,6-diaminoheptanedioate(4-) + ADP + phosphate <-> ATP + meso-2,6-diaminopimelic acid dizwitterion + UDP-N-acetylmuramoyl-L-alanyl-D-glutamate(4-)  (intracellular)
   Genes: llh_6065

6. UDP-N-acetylmuramoyl-L-alanine:D-glutamate ligase(ADP-forming) (MNXR5205_i), EC 6.3.2.9
   H(+) + ADP + phosphate + UDP-N-acetylmuramoyl-L-alanyl-D-glutamate(4-) <-> UDP-N-acetylmuramoyl-L-alaninate(3-) + ATP + D-glutamate  (intracellular)
   Genes: llh_4575

7. UDP-N-acetylmuramate:L-alanine ligase (ADP-forming) (MNXR55986_i), EC 6.3.2.8
   H(+) + UDP-N-acetylmuramoyl-L-alaninate(3-) + ADP + phosphate <-> ATP + L-alanine zwitterion + UDP-N-acetyl-alpha-D-muramate  (intracellular)
   Genes: llh_11770

8. UDP-N-acetylmuramate:NADP+ oxidoreductase (MNXR56251_i), EC 1.1.1.158
   H(+) + NADH(2-) + UDP-N-acetyl-3-O-(1-carboxylatovinyl)-alpha-D-glucosamine <-> UDP-N-acetyl-alpha-D-muramate + NAD(+)  (intracellular)
   Genes: llh_6450

9. UDP-N-acetylmuramate:NADP+ oxidoreductase (MNXR55988_i), EC 1.1.1.158
   H(+) + UDP-N-acetyl-3-O-(1-carboxylatovinyl)-alpha-D-glucosamine + NADPH <-> NADP(+) + UDP-N-acetyl-alpha-D-muramate  (intracellular)
   Genes: llh_6450

10. undecaprenyl-diphosphate phosphohydrolase (MNXR56541_i), EC 3.6.1.27
   H2O + Undecaprenyl diphosphate <-> H(+) + ditrans,octacis-undecaprenyl phosphate + phosphate  (intracellular)
   Genes: llh_12710

11. UDPMurAc(oyl-L-Ala-D-gamma-Glu-L-Lys-D-Ala-D-Ala):undecaprenyl-phosphate phospho-N-acetylmuramoyl-pentapeptide-transferase (MNXR59903_i), EC 2.7.8.13
   undecaprenyldiphosphonato-N-acetylmuramoyl-L-alanyl-D-gamma-glutamyl-L-lysyl-D-alanyl-D-alanine + UMP(2-) <-> UDP-N-acetyl-alpha-D-muramoyl-L-alanyl-gamma-D-glutamyl-L-lysyl-D-alanyl-D-alanine + ditrans,octacis-undecaprenyl phosphate  (intracellular)
   Genes: llh_8355

12. UDP-N-acetylmuramoyl-L-alanyl-gamma-D-glutamyl-meso-2,6-diaminopimeloyl-D-alanyl-D-alanine:undecaprenyl-phosphate phospho-N-acetylmuramoyl-pentapeptide-transferase (MNXR36199_i), EC 2.7.8.13
   UDP-N-acetylmuramoyl-L-alanyl-D-glutamyl-6-carboxy-L-lysyl-D-alanyl-D-alanine + ditrans,octacis-undecaprenyl phosphate <-> N-acetylmuramoyl-L-alanyl-D-glutamyl-meso-2,6-diaminopimelyl-D-alanyl-D-alanine-diphosphoundecaprenol + UMP(2-)  (intracellular)
   Genes: llh_8355

13. UDP-N-acetyl-D-glucosamine:undecaprenyl-diphospho-N-acetylmuramoyl-L-alanyl-gamma-D-glutamyl-meso-2,6-diaminopimeloyl-D-alanyl-D-alanine 4-beta-N-acetylglucosaminlytransferase (MNXR55985_i), EC 2.4.1.227
   H(+) + N-acetylmuramoyl-L-alanyl-D-glutamyl-meso-2,6-diaminopimelyl-D-alanyl-D-alanine-diphosphoundecaprenyl-N-acetylglucosamine + UDP <-> N-acetylmuramoyl-L-alanyl-D-glutamyl-meso-2,6-diaminopimelyl-D-alanyl-D-alanine-diphosphoundecaprenol + UDP-N-acetyl-alpha-D-glucosamine(2-)  (intracellular)
   Genes: llh_4580

14. Phosphoenolpyruvate:UDP-N-acetyl-D-glucosamine 1-carboxyvinyl-transferase (MNXR55980_i), EC 2.5.1.7
   UDP-N-acetyl-alpha-D-glucosamine(2-) + phosphoenolpyruvate <-> UDP-N-acetyl-3-O-(1-carboxylatovinyl)-alpha-D-glucosamine + phosphate  (intracellular)
   Genes: llh_10290 or llh_1805

15. UDP-N-acetyl-D-glucosamine:N-acetyl-alpha-D-muramyl(oyl-L-Ala-gamma-D-Glu-L-Lys-D-Ala-D-Ala)-diphosphoundecaprenol 4-beta-N-acetylglucosaminlytransferase (MNXR55984_i), EC 2.4.1.227
   H(+) + undecaprenyldiphosphonato-N-acetyl-(N-acetylglucosaminyl)muramoyl-L-alanyl-gamma-D-glutamyl-L-lysyl-D-alanyl-D-alanine + UDP <-> undecaprenyldiphosphonato-N-acetylmuramoyl-L-alanyl-D-gamma-glutamyl-L-lysyl-D-alanyl-D-alanine + UDP-N-acetyl-alpha-D-glucosamine(2-)  (intracellular)
   Genes: llh_4580

16. L-alanyl-tRNA:undecaprenyl-diphospho-N-acetylmuramoyl-(N-acetylglucosamine)-L-alanyl-gamma-D-glutamyl-L-lysyl-D-alanyl-D-alanine N6-alanyltransferase (MNXR60919_i), EC 2.3.2.10
   undecaprenyldiphosphonato-N-acetyl-(N-acetylglucosaminyl)muramoyl-L-alanyl-gamma-D-glutamyl-L-lysyl-D-alanyl-D-alanine + Ala-tRNA(Ala) <-> Undecaprenyl-diphospho-N-acetylmuramoyl-(N-acetylglucosamine)-L-alanyl-gamma-D-glutamyl-L-lysyl-(L-alanyl)-D-alanyl-D-alanine + tRNA(Ala)  (intracellular)
   Genes: llh_12055

Genes: llh_2005, llh_6065, llh_11770, llh_4575, llh_2000, llh_10290, llh_1805, llh_6450, llh_12710, llh_4580, llh_8355, llh_3110, llh_12055